One subsystem of KBase model GCF_000973505.1, a genome-scale metabolic model of Blochmannia endosymbiont of Polyrhachis (Hedomyrma) turneri: 10 reactions and 8 genes.
The model file names no subsystems; reactions are grouped by the subsystem or pathway that their identifiers have in BiGG, VMH, KEGG or MetaCyc, so a group may be only a fragment of its pathway.

reaction | equation | compartment | EC | gene rule | PMID
Succinate:CoA ligase (ADP-forming) | ATP + CoA + Succinate <-> ADP + Phosphate + Succinyl-CoA | cytosol | 6.2.1.5 | BTURN675_RS01610 and BTURN675_RS01605 | -
succinyl-CoA:enzyme N6-(dihydrolipoyl)lysine S-succinyltransferase | Succinyl-CoA + Dihydrolipoamide <-> CoA + S-Succinyldihydrolipoamide | cytosol | 2.3.1.61 | BTURN675_RS01600 | -
3-Carboxy-1-hydroxypropyl-ThPP:lipoamde | Lipoamide + 3-Carboxy-1-hydroxypropyl-ThPP <-> TPP + S-Succinyldihydrolipoamide | cytosol | 1.2.4.2 | BTURN675_RS01595 | -
2-Oxoglutarate:Thiamin diphosphate 2-oxidoreductase(decarboxylating | 2-Oxoglutarate + TPP + H+ -> CO2 + 3-Carboxy-1-hydroxypropyl-ThPP | cytosol | 1.2.4.2 | BTURN675_RS01595 | -
(S)-malate hydro-lyase (fumarate-forming) | L-Malate <-> H2O + Fumarate | cytosol | 4.2.1.2 | BTURN675_RS01795 | -
Isocitrate:NADP+ oxidoreductase (decarboxylating) | NADP + Isocitrate <-> NADPH + H+ + Oxalosuccinate | cytosol | 1.1.1.42 | BTURN675_RS01450 | -
oxalosuccinate carboxy-lyase (2-oxoglutarate-forming) | H+ + Oxalosuccinate -> CO2 + 2-Oxoglutarate | cytosol | 1.1.1.42, 4.1.1.- | BTURN675_RS01450 | -
isocitrate hydro-lyase (cis-aconitate-forming) | Isocitrate <-> H2O + cis-Aconitate | cytosol | 4.2.1.3 | BTURN675_RS00710 | -
citrate hydro-lyase (cis-aconitate-forming) | Citrate <-> H2O + cis-Aconitate | cytosol | 4.2.1.3, 4.2.1.4 | BTURN675_RS00710 | -
acetyl-CoA:oxaloacetate C-acetyltransferase (thioester-hydrolysing) | H2O + Acetyl-CoA + Oxaloacetate -> CoA + H+ + Citrate | cytosol | 2.3.3.1, 2.3.3.16, 2.3.3.3 | BTURN675_RS01570 | -

Genes: BTURN675_RS01450, BTURN675_RS01595, BTURN675_RS01600, BTURN675_RS01610, BTURN675_RS01605, BTURN675_RS01795, BTURN675_RS00710, BTURN675_RS01570

Subsystem: Citrate cycle (TCA cycle)